One subsystem of Path2Models BMID000000141626, a genome-scale metabolic model of Halopiger xanaduensis (strain DSM 18323 / JCM 14033 / SH-6): 22 reactions and 32 genes.
The model assigns no subsystems; reactions are grouped by the KEGG pathway of their KEGG reaction, so a group may be only a fragment of its pathway. Arrows are two-way because the pipeline did not curate directions.

reaction | equation | compartment | EC | gene rule | PMID
D-fructose-1,6-bisphosphate D-glyceraldehyde-3-phosphate-lyase (glycerone-phosphate-forming) | D-fructofuranose 1,6-bisphosphate(4-) ⇌ D-glyceraldehyde 3-phosphate + glycerone phosphate | intracellular | 4.1.2.13 | HALXA_RS09635 [Halxa_2647] or HALXA_RS16350 [Halxa_4013] or MetaCyc_GIXL_2002_MONOMER | -
2-dehydro-3-deoxy-D-gluconate-6-phosphate D-glyceraldehyde-3-phosphate-lyase | pyruvate + D-glyceraldehyde 3-phosphate ⇌ 2-dehydro-3-deoxy-6-phosphonato-D-gluconate(3-) | intracellular | 4.1.2.-, 4.1.2.14 | HALXA_RS14355 [Halxa_3606] or HALXA_RS16875 [Halxa_4121] or MetaCyc_GIXL_2973_MONOMER or MetaCyc_GIXL_3493_MONOMER | -
ATP:2-dehydro-3-deoxy-D-gluconate 6-phosphotransferase | H(+) + 2-dehydro-3-deoxy-6-phosphonato-D-gluconate(3-) + ADP ⇌ ATP + 2-dehydro-3-deoxy-D-gluconate | intracellular | 2.7.1.45 | kdgK1 [Halxa_2064] or kdgK1 [Halxa_3607] or MetaCyc_GIXL_2974_MONOMER | -
D-gluconate hydro-lyase (2-dehydro-3-deoxy-D-gluconate-forming) | H2O + 2-dehydro-3-deoxy-D-gluconate ⇌ D-gluconate | intracellular | 4.2.1.39 | HALXA_RS16865 [Halxa_4119] or HALXA_RS16920 [Halxa_4131] or MetaCyc_GIXL_3491_MONOMER | -
D-Gluconate:(acceptor) 2-oxidoreductase | H(+) + D-gluconate + FAD ⇌ H(+) + FADH2 + 2-dehydro-D-gluconate | intracellular | 1.1.99.3 | HALXA_RS15630 [Halxa_3870] | -
D-gluconate:NADP+ 2-oxidoreductase | H(+) + 2-dehydro-D-gluconate + NADPH ⇌ D-gluconate + NADP(+) | intracellular | 1.1.1.215 | HALXA_RS15630 [Halxa_3870] | -
D-Glucono-1,5-lactone lactonohydrolase | H2O + D-glucono-1,5-lactone ⇌ H(+) + D-gluconate | intracellular | 3.1.1.17 | - | -
6-phospho-D-gluconate:NADP+ 2-oxidoreductase (decarboxylating) | CO(2) + D-ribulose 5-phosphate(2-) + NADPH ⇌ 6-phosphonatooxy-D-gluconate + NADP(+) | intracellular | 1.1.1.-, 1.1.1.44 | gnd [Halxa_3563] or MetaCyc_GIXL_2930_MONOMER | -
D-glyceraldehyde 3-phosphate:NADP+ oxidoreductase | H2O + NADP(+) + D-glyceraldehyde 3-phosphate ⇌ 2 H(+) + 3-phospho-D-glycerate + NADPH | intracellular | 1.2.1.9 | HALXA_RS19205 [Halxa_0608] or HALXA_RS05050 [Halxa_1711] or HALXA_RS15010 [Halxa_3743] or HALXA_RS17370 [Halxa_4222] | -
beta-D-Glucose:NADP+ 1-oxoreductase | H(+) + D-glucono-1,5-lactone + NADPH ⇌ beta-D-glucose + NADP(+) | intracellular | 1.1.1.119, 1.1.1.47 | MetaCyc_GIXL_3492_MONOMER | -
2-deoxy-D-ribose-5-phosphate acetaldehyde-lyase (D-glyceraldehyde-3-phosphate-forming) | D-glyceraldehyde 3-phosphate + acetaldehyde ⇌ 2-deoxy-D-ribofuranose 5-phosphate(2-) | intracellular | 4.1.2.4 | deoC [Halxa_1679] or MetaCyc_GIXL_2002_MONOMER or MetaCyc_GIXL_1017_MONOMER | -
R02750 | H(+) + 2-deoxy-D-ribofuranose 5-phosphate(2-) + ADP ⇌ ATP + Deoxyribose | intracellular | 2.7.1.15 | HALXA_RS04915 [Halxa_1682] | -
D-Fructose-1,6-bisphosphate 1-phosphohydrolase | H2O + D-fructofuranose 1,6-bisphosphate(4-) ⇌ beta-D-fructofuranose 6-phosphate(2-) + phosphate | intracellular | 3.1.3.11 | HALXA_RS09640 [Halxa_2648] or MetaCyc_GIXL_2003_MONOMER | -
alpha-D-Glucose 6-phosphate ketol-isomerase | beta-D-fructofuranose 6-phosphate(2-) ⇌ alpha-D-glucose 6-phosphate(2-) | intracellular | 5.3.1.9 | HALXA_RS14445 [Halxa_3624] or MetaCyc_GIXL_2992_MONOMER | -
alpha-D-Glucose 6-phosphate ketol-isomerase | alpha-D-glucose 6-phosphate(2-) ⇌ beta-D-glucose 6-phosphate(2-) | intracellular | 5.1.3.15, 5.3.1.9 | HALXA_RS14445 [Halxa_3624] | -
ATP:D-fructose-6-phosphate 1-phosphotransferase | H(+) + D-fructofuranose 1,6-bisphosphate(4-) + ADP ⇌ ATP + beta-D-fructofuranose 6-phosphate(2-) | intracellular | 2.7.1.11 | HALXA_RS09640 [Halxa_2648] | -
ADP:D-fructose-6-phosphate 1-phosphotransferase | H(+) + AMP + D-fructofuranose 1,6-bisphosphate(4-) ⇌ ADP + beta-D-fructofuranose 6-phosphate(2-) | intracellular | 2.7.1.146 | HALXA_RS09640 [Halxa_2648] | -
ATP:D-ribose-5-phosphate diphosphotransferase | H(+) + AMP + 5-phosphoribosyl diphosphate ⇌ ATP + D-ribose 5-phosphate | intracellular | 2.7.6.1 | HALXA_RS02595 [Halxa_1216] or MetaCyc_GIXL_545_MONOMER | -
ATP:D-ribose 5-phosphotransferase | H(+) + ADP + D-ribose 5-phosphate ⇌ ATP + beta-D-ribose | intracellular | 2.7.1.15 | HALXA_RS04915 [Halxa_1682] | -
D-ribose-5-phosphate aldose-ketose-isomerase | D-ribulose 5-phosphate(2-) ⇌ D-ribose 5-phosphate | intracellular | 5.3.1.20, 5.3.1.6 | rpiA [Halxa_1441] or MetaCyc_GIXL_771_MONOMER | -
D-Ribose 1,5-phosphomutase | alpha-D-ribose 1-phosphate(2-) ⇌ D-ribose 5-phosphate | intracellular | 5.4.2.2, 5.4.2.7 | glmM [Halxa_1213] | -
glyceraldehyde ferredoxin oxidoreductase | H(+) + reduced ferredoxin + D-glycerate ⇌ oxidized ferredoxin + H2O + D-glyceraldehyde | intracellular | 1.2.7.5 | HALXA_RS19205 [Halxa_0608] or HALXA_RS05050 [Halxa_1711] or HALXA_RS15010 [Halxa_3743] or HALXA_RS17370 [Halxa_4222] | -

Subsystem: Pentose phosphate pathway